One subsystem of 160491.19 (emmamglass/Bacterial_Pathogens_GENRE_Database), a genome-scale metabolic model of Streptococcus pyogenes str. Manfredo: 3 reactions and 3 genes.
The model file names no subsystems; reactions are grouped by the subsystem or pathway that their identifiers have in BiGG, VMH, KEGG or MetaCyc, so a group may be only a fragment of its pathway.
Identifiers like noa:BKM31_32915 are KEGG genes, often of other species, which seem to stand in for this genome's matching genes.

- H2O + (R)-Prunasin ⇌ Mandelonitrile + ALPHA-D-GLUCOSE in the cytosol. (R)-Prunasin beta-D-glucohydrolase (EC 3.2.1.118), encoded by noa:BKM31_32915 or spm:spyM18_1605.
- (R)-Prunasin + ALPHA-D-GLUCOSE ⇌ (R)-Amygdalin + H2O in the cytosol. amygdalin beta-glucosidase (EC 3.2.1.117), encoded by noa:BKM31_32915 or spm:spyM18_1605.
- L-3-Cyanoalanine + L-Glutamate ⇌ gamma-Glutamyl-beta-cyanoalanine + H2O in the cytosol. (5-Glutamyl)-peptide:amino-acid 5-glutamyltransferase (EC 2.3.2.2), encoded by hpaz:K756_11830.

Genes: noa:BKM31_32915, spm:spyM18_1605, hpaz:K756_11830

Subsystem: Cyanoamino acid metabolism